# De Novo Triacylglycerol Biosynthesis TG(16:1(9Z)/18:0/22:5(7Z,10Z,13Z,16Z,19Z)) (SMP0065517, PW066527)

Organism: Mus musculus
Category: Metabolic

## Steps
1. NADH + Dihydroxyacetone phosphate + Hydrogen Ion => NAD + Glycerol 3-phosphate; enzyme: Glycerol-3-phosphate dehydrogenase [NAD(+)], cytoplasmic (Gpd1)
2. Palmitoleyl-CoA + Glycerol 3-phosphate => Coenzyme A + LPA(16:1(9Z)/0:0); enzyme: Glycerol-3-phosphate acyltransferase 1, mitochondrial (Gpam)
3. Transport: LPA(16:1(9Z)/0:0) [Mitochondrial Outer Membrane] => LPA(16:1(9Z)/0:0) [Endoplasmic Reticulum Membrane]
4. Stearoyl-CoA + LPA(16:1(9Z)/0:0) => Coenzyme A + PA(16:1(9Z)/18:0); enzyme: 1-acyl-sn-glycerol-3-phosphate acyltransferase beta (Agpat2)
5. PA(16:1(9Z)/18:0) + Water => Phosphate + DG(16:1(9Z)/18:0/0:0); enzyme: Phosphatidate phosphatase LPIN1 (Lpin1)
6. Clupanodonoyl-CoA + DG(16:1(9Z)/18:0/0:0) => Coenzyme A + TG(16:1(9Z)/18:0/22:5(7Z,10Z,13Z,16Z,19Z)); enzyme: Diacylglycerol O-acyltransferase 1 (Dgat1)

## Linked pathways
Glycolysis via Dihydroxyacetone phosphate

## Proteins
Diacylglycerol O-acyltransferase 1 (Dgat1, Q9Z2A7); Glycerol-3-phosphate acyltransferase 1, mitochondrial (Gpam, Q61586); Phosphatidate phosphatase LPIN1 (Lpin1, Q91ZP3); 1-acyl-sn-glycerol-3-phosphate acyltransferase beta (Agpat2, Q8K3K7); Glycerol-3-phosphate dehydrogenase [NAD(+)], cytoplasmic (Gpd1, P13707)

## Metabolites
Clupanodonoyl-CoA; Coenzyme A; DG(16:1(9Z)/18:0/0:0); Dihydroxyacetone phosphate; Glycerol 3-phosphate; Hydrogen Ion; LPA(16:1(9Z)/0:0); NAD; NADH; PA(16:1(9Z)/18:0); Palmitoleyl-CoA; Phosphate; Stearoyl-CoA; TG(16:1(9Z)/18:0/22:5(7Z,10Z,13Z,16Z,19Z)); Water

## Description
A triglyceride (TG, triacylglycerol, TAG, or triacylglyceride) is an ester derived from glycerol and three fatty acids. Triglycerides are the main constituents of body fat in humans and other animals, as well as vegetable fat. They are also present in the blood to enable the bidirectional transference of adipose fat and blood glucose from the liver, and are a major component of human skin oils (Wikipedia). De novo biosynthesis of triglycerides is also known as the phosphatidic acid pathway, and it is mainly associated with the liver and adipose tissue. All membrane-localized enzymes are coloured dark green in the image. First, dihydroxyacetone phosphate (or glycerone phosphate) from glycolysis is used by the cytosolic enzyme glycerol-3-phosphate dehydrogenase [NAD(+)] to synthesize sn-glycerol 3-phosphate. Second, the mitochondrial outer membrane enzyme glycerol-3-phosphate acyltransferase esterifies an acyl-group to the sn-1 position of sn-glycerol 3-phosphate to form 1-acyl-sn-glycerol 3-phosphate (lysophosphatidic acid or LPA). The next three steps are localized to the endoplasmic reticulum membrane. The enzyme 1-acyl-sn-glycerol-3-phosphate acyltransferase converts LPA into phosphatidic acid (1,2-diacyl-sn-glycerol 3-phosphate) by esterifying an acyl-group to the sn-2 position of the glycerol backbone. Next, magnesium-dependent phosphatidate phosphatase catalyzes the conversion of phosphatidic acid into diacylglycerol. Last, the enzyme diacylglycerol O-acyltransferase synthesizes triacylglycerol from diacylglycerol and a fatty acyl-CoA.